# Cardiolipin Biosynthesis CL(i-13:0/i-19:0/i-13:0/a-25:0) (SMP0059310, PW060249)

Organism: Homo sapiens
Category: Metabolite Pathway / Disease

## Summary
Cardiolipin (CL) is an important component of the inner mitochondrial membrane where it constitutes about 20% of the total lipid composition. It is essential for the optimal function of numerous enzymes that are involved in mitochondrial energy metabolism. (Wikipedia) Cardiolipin biosynthesis occurs mainly in the mitochondria, but there also exists an alternative synthesis route for CDP-diacylglycerol that takes place in the endoplasmic reticulum. This second route may supplement this pathway. All membrane-localized enzymes are coloured dark green in the image. First, dihydroxyacetone phosphate (or glycerone phosphate) from glycolysis is used by the cytosolic enzyme glycerol-3-phosphate dehydrogenase [NAD(+)] to synthesize sn-glycerol 3-phosphate. Second, the mitochondrial outer membrane enzyme glycerol-3-phosphate acyltransferase esterifies an acyl-group to the sn-1 position of sn-glycerol 3-phosphate to form 1-acyl-sn-glycerol 3-phosphate (lysophosphatidic acid or LPA). Third, the enzyme 1-acyl-sn-glycerol-3-phosphate acyltransferase converts LPA into phosphatidic acid (PA or 1,2-diacyl-sn-glycerol 3-phosphate) by esterifying an acyl-group to the sn-2 position of the glycerol backbone. PA is then transferred to the inner mitochondrial membrane to continue cardiolipin synthesis. Fourth, magnesium-dependent phosphatidate cytidylyltransferase catalyzes the conversion of PA into CDP-diacylglycerol. Fifth, CDP-diacylglycerol--glycerol-3-phosphate 3-phosphatidyltransferase synthesizes phosphatidylglycerophosphate (PGP). Sixth, phosphatidylglycerophosphatase and protein-tyrosine phosphatase dephosphorylates PGP to form phosphatidylglycerol (PG). Last, cardiolipin synthase catalyzes the synthesis of cardiolipin by transferring a phosphatidyl group from a second CDP-diacylglycerol to PG. It requires a divalent metal cation cofactor. Newly synthesized cardiolipins undergo remodeling, a process carried out by the enzyme tafazzin. A mutated tafazzin gene disrupts this post-synthetic remodeling and causes Barth syndrome (BTHS), an X-linked human disease (PMID: 16973164). BTHS patients seem to lack acyl specificity and consequently, many potential cardiolipin species can exist (PMID: 16226238).

## Reactions and transport
1. NADH + Dihydroxyacetone phosphate + Hydrogen Ion => NAD + Glycerol 3-phosphate; catalysed by Glycerol-3-phosphate dehydrogenase [NAD(+)], cytoplasmic (GPD1)
2. Isotridecanoyl-CoA + Glycerol 3-phosphate => Coenzyme A + LPA(i-13:0/0:0); catalysed by Glycerol-3-phosphate acyltransferase 1, mitochondrial (GPAM)
3. LPA(i-13:0/0:0) + Isononadecanoyl-CoA => Coenzyme A + PA(i-13:0/i-19:0); catalysed by 1-acyl-sn-glycerol-3-phosphate acyltransferase epsilon (AGPAT5)
4. Cytidine triphosphate + PA(i-13:0/i-19:0) => CDP-DG(i-13:0/i-19:0) + Pyrophosphate; catalysed by Phosphatidate cytidylyltransferase 2 (CDS2); EC 2.7.7.41
5. CDP-DG(i-13:0/i-19:0) + Glycerol 3-phosphate => PGP(i-13:0/i-19:0) + Cytidine monophosphate; catalysed by CDP-diacylglycerol--glycerol-3-phosphate 3-phosphatidyltransferase, mitochondrial (PGS1); EC 2.7.8.5
6. PGP(i-13:0/i-19:0) + Water => PG(i-13:0/i-19:0) + Phosphate; catalysed by Phosphatidylglycerophosphatase and protein-tyrosine phosphatase 1 (PTPMT1)
7. CDP-DG(i-13:0/a-25:0) + PG(i-13:0/i-19:0) => Cytidine monophosphate + CL(i-13:0/i-19:0/i-13:0/a-25:0); catalysed by Cardiolipin synthase (CRLS1)

## Linked pathways
Glycolysis via Dihydroxyacetone phosphate

## Proteins
Phosphatidate cytidylyltransferase 2 (CDS2, O95674); Cardiolipin synthase (CRLS1, Q9UJA2); CDP-diacylglycerol--glycerol-3-phosphate 3-phosphatidyltransferase, mitochondrial (PGS1, Q32NB8); Glycerol-3-phosphate acyltransferase 1, mitochondrial (GPAM, Q9HCL2); Glycerol-3-phosphate dehydrogenase [NAD(+)], cytoplasmic (GPD1, P21695); Phosphatidylglycerophosphatase and protein-tyrosine phosphatase 1 (PTPMT1, Q8WUK0); 1-acyl-sn-glycerol-3-phosphate acyltransferase epsilon (AGPAT5, Q9NUQ2)

## Metabolites
CDP-DG(i-13:0/a-25:0); CDP-DG(i-13:0/i-19:0); CL(i-13:0/i-19:0/i-13:0/a-25:0); Coenzyme A; Cytidine monophosphate; Cytidine triphosphate; Dihydroxyacetone phosphate; Glycerol 3-phosphate; Hydrogen Ion; Isononadecanoyl-CoA; Isotridecanoyl-CoA; LPA(i-13:0/0:0); NAD; NADH; PA(i-13:0/i-19:0); PG(i-13:0/i-19:0); PGP(i-13:0/i-19:0); Phosphate; Pyrophosphate; Water

## References
PMID 16678169, PMID 21173190, PMID 22409430, PMID 18238778, PMID 16460752, PMID 24549054, PMID 7772607, PMID 14702039, PMID 17974005